Organism: Saccharomyces cerevisiae
Category: Metabolite Pathway / Metabolic

Summary:
The biosynthesis of cardiolipin (CL) begins in the endoplasmic reticulum. Glycerone phosphate interacts with an NADPH resulting in the release of NADP and glycerol 3-phosphate. Glycerol 3-phosphate reacts with glycerol-3-phosphate O-acyltransferase resulting in the release of 1-acyl-sn-glycerol 3-phosphate (lysophosphatidic acid or LysoPA). The resulting compound reacts with an acyl-CoA via lysophosphatidate acyltransferase, resulting in the release of a phosphatidic acid (PA or 1,2-diacyl-sn-glycerol 3-phosphate). Phosphatidic acid is transported to the mitochondrial outer membrane. Once in, it gets transported into the mitochondrial inner membrane. The phosphatidic acid reacts with cytidine triphosphate through a phosphatidate cytidyltransferase resulting in the release of a CDP-diacylglycerol (CDP-DG). The resulting compound reacts with a glycerol 3-phosphate through a CDP-diacylglycerol-glycerol-3-phosphate 3-phosphatidyltransferase resulting in the release of cytidine monophosphate and phosphatidylglycerophosphate (PGP). PGP reacts with phosphatidylglycerophosphatase GEP4 resulting in the release of phosphatidylglycerol (PG). PG reacts with a CDP-DG through a cardiolipin synthase resulting in the release of CL and cytidine monophosphate. Cardiolipin remodelling begins with the removal of an acyl chain to form 1-monolysocardiolipin (1-MLCL) via the lipase Cld1p. This is followed by the enzyme Taz1p transferring an acyl chain from a phospholipid (e.g. phosphatidylcholine) to reform cardiolipin.

Reactions and transport:
1. Hydrogen Ion + Glycerone phosphate + NADPH => NADP + Glycerol 3-phosphate
2. (2E)-Hexadecenoyl-CoA + Glycerol 3-phosphate => Coenzyme A + 1-palmitoylglycerol 3-phosphate; catalysed by Glycerol-3-phosphate O-acyltransferase (GPT2, SCT1)
3. Palmityl-CoA + 1-palmitoylglycerol 3-phosphate => Coenzyme A + PA(14:1(9Z)/16:0); catalysed by oleoyl-CoA: lysophosphatidate acyltransferase (LOA1, ALE1, TGL4, SLC1, TGL5)
4. Transport: PA(14:1(9Z)/16:0) [Mitochondrial Outer Membrane] => PA(14:1(9Z)/16:0) [Inner Membrane]; transporter: Ups1/Mdm35p heterodimer (UPS1, MDM35)
5. Transport: PA(14:1(9Z)/16:0) [Endoplasmic Reticulum] => PA(14:1(9Z)/16:0) [Mitochondrial Outer Membrane]; transporter: ERMES COMPLEX (MMM1, MDM12, MDM10, MDM34)
6. Cytidine triphosphate + Hydrogen Ion + PA(14:1(9Z)/16:0) => Pyrophosphate + CDP-DG(14:1(9Z)/16:0); catalysed by Phosphatidate cytidylyltransferase (CDS1, TAM41); EC 2.7.7.41
7. CDP-DG(14:1(9Z)/16:0) + Glycerol 3-phosphate => Cytidine monophosphate + PGP(14:1(9Z)/16:0) + Hydrogen Ion; catalysed by CDP-diacylglycerol--glycerol-3-phosphate 3-phosphatidyltransferase (PGS1); EC 2.7.8.5
8. Water + PGP(14:1(9Z)/16:0) => PG(14:1(9Z)/16:0) + Phosphate; catalysed by Phosphatidylglycerophosphatase GEP4, mitochondrial (GEP4); EC 3.1.3.27
9. PG(14:1(9Z)/16:0) + CDP-DG(16:1(9Z)/18:0) => Cytidine monophosphate + Hydrogen Ion + CL(14:1(9Z)/16:0/16:1(9Z)/18:0); catalysed by Cardiolipin synthase (CMP-forming) (CRD1); EC 2.7.8.41
10. CL(14:1(9Z)/16:0/16:1(9Z)/18:0) => CL(14:1(9Z)/16:0/16:1(9Z)/18:0) (the change is not specified)
11. CL(14:1(9Z)/16:0/16:1(9Z)/18:0) => 1-MLCL(0:0/14:1(9Z)/16:0/16:1(9Z)); catalysed by lipase Cldp1 (CENPK1137D_3078)
12. 1-MLCL(0:0/14:1(9Z)/16:0/16:1(9Z)) => 2-MLCL(14:1(9Z)/16:0/16:1(9Z)/0:0)
13. 2-MLCL(14:1(9Z)/16:0/16:1(9Z)/0:0) => 2-MLCL(14:1(9Z)/16:0/16:1(9Z)/0:0) (the change is not specified)
14. 2-MLCL(14:1(9Z)/16:0/16:1(9Z)/0:0) => CL(14:1(9Z)/16:0/16:1(9Z)/18:0); catalysed by transacylase Taz1p (CENPK1137D_1833)

Proteins:
Glycerol-3-phosphate O-acyltransferase 2 (GPT2, P36148); Glycerol-3-phosphate O-acyltransferase 1 (SCT1, P32784); acyl-CoA:lyso-phospholipid acyltransferase (ALE1, Q08548); Probable 1-acyl-sn-glycerol-3-phosphate acyltransferase (SLC1, P33333); Lipase 4 (TGL4, P36165); Lysophosphatidic acid:oleoyl-CoA acyltransferase 1 (LOA1, Q06508); Lipase 5 (TGL5, Q12043); CDP-diacylglycerol--glycerol-3-phosphate 3-phosphatidyltransferase (PGS1, P25578); Phosphatidate cytidylyltransferase, mitochondrial (TAM41, P53230); Phosphatidylglycerophosphatase GEP4, mitochondrial (GEP4, P38812); Protein UPS1, mitochondrial (UPS1, Q05776); Mitochondrial distribution and morphology protein 34 (MDM34, P53083); Phosphatidate cytidylyltransferase (CDS1, P38221); Mitochondrial distribution and morphology protein 35 (MDM35, O60200); Maintenance of mitochondrial morphology protein 1 (MMM1, P41800); Mitochondrial distribution and morphology protein 10 (MDM10, P18409); Mitochondrial distribution and morphology protein 12 (MDM12, Q92328); Cardiolipin synthase (CMP-forming) (CRD1, Q07560); lipase Cldp1 (CENPK1137D_3078, N1P9W4); transacylase Taz1p (CENPK1137D_1833, N1NWI7)

Metabolites:
(2E)-Hexadecenoyl-CoA; 1-MLCL(0:0/14:1(9Z)/16:0/16:1(9Z)); 1-palmitoylglycerol 3-phosphate; 2-MLCL(14:1(9Z)/16:0/16:1(9Z)/0:0); CDP-DG(14:1(9Z)/16:0); CDP-DG(16:1(9Z)/18:0); CL(14:1(9Z)/16:0/16:1(9Z)/18:0); Coenzyme A; Cytidine monophosphate; Cytidine triphosphate; Glycerol 3-phosphate; Glycerone phosphate; Hydrogen Ion; NADP; NADPH; PA(14:1(9Z)/16:0); PG(14:1(9Z)/16:0); PGP(14:1(9Z)/16:0); Palmityl-CoA; Phosphate; Pyrophosphate; Water

References:
PMID 8196651, PMID 7961476, PMID 15210723, PMID 7476212, PMID 8789261, PMID 9169874, PMID 11544256, PMID 8196765, PMID 24374639, PMID 7608137, PMID 1332308, PMID 8972579, PMID 8203164

Pathway: Cardiolipin Biosynthesis CL(14:1(9Z)/16:0/16:1(9Z)/18:0) (SMP0010168, PW011026)